Path2Models BMID000000142428: Nitrogen metabolism
Organism: Acinetobacter baumannii (strain TCDC-AB0715)
15 reactions and 14 genes.
The model assigns no subsystems; reactions are grouped by the KEGG pathway of their KEGG reaction, so a group may be only a fragment of its pathway. Arrows are two-way because the pipeline did not curate directions.

1. L-Glutamate:ammonia ligase (ADP-forming), EC 6.3.1.2
   H(+) + L-glutamine zwitterion + ADP + phosphate <=> NH4(+) + ATP + L-glutamate  (intracellular)
   Genes: ABTW07_2739 or ABTW07_1052 or ABTW07_1665
   KEGG R00253

2. L-Glutamate:NADP+ oxidoreductase (transaminating), EC 1.4.1.13
   H(+) + 2-oxoglutarate + L-glutamine zwitterion + NADPH <=> NADP(+) + 2 L-glutamate  (intracellular)
   Genes: ABTW07_3598 or ABTW07_3599 or ABTW07_1116 or ABTW07_2960 or ABTW07_3547
   KEGG R00114

3. L-glutamate:NAD+ oxidoreductase (transaminating), EC 1.4.1.14
   H(+) + NADH(2-) + 2-oxoglutarate + L-glutamine zwitterion <=> NAD(+) + 2 L-glutamate  (intracellular)
   Genes: ABTW07_3598 or ABTW07_3599 or ABTW07_1116 or ABTW07_2960 or ABTW07_3547
   KEGG R00093

4. L-glutamate:NAD+ oxidoreductase (deaminating), EC 1.4.1.2, 1.4.1.3, 1.4.1.4
   H2O + NAD(+) + L-glutamate <=> H(+) + NADH(2-) + NH4(+) + 2-oxoglutarate  (intracellular)
   Genes: ABTW07_3547 or ABTW07_1116 or ABTW07_2960 or ABTW07_3598 or ABTW07_3599
   KEGG R00243

5. L-Glutamate:NADP+ oxidoreductase (deaminating), EC 1.4.1.13, 1.4.1.2, 1.4.1.3, 1.4.1.4
   H2O + NADP(+) + L-glutamate <=> H(+) + NH4(+) + 2-oxoglutarate + NADPH  (intracellular)
   Genes: ABTW07_3547 or ABTW07_1116 or ABTW07_2960 or ABTW07_3598 or ABTW07_3599
   KEGG R00248

6. NIRBD-RXN.c, EC 1.6.6.-, 1.7.1.4
   5 H(+) + 3 NADH(2-) + nitrite <=> NH4(+) + 2 H2O + 3 NAD(+)  (intracellular)
   Genes: ABTW07_2335
   KEGG R00787

7. nitrite:NAD+ oxidoreductase, EC 1.17.3.2, 1.7.1.1, 1.7.1.2
   H(+) + NADH(2-) + nitrate <=> nitrite + H2O + NAD(+)  (intracellular)
   Genes: ABTW07_2333
   KEGG R00794

8. nitrite:acceptor oxidoreductase, EC 1.7.99.4
   nitrite + H2O + an oxidized electron acceptor <=> nitrate + AH2  (intracellular)
   Genes: ABTW07_2333
   KEGG R00798

9. nitrite:ferredoxin oxidoreductase, EC 1.7.7.2
   nitrite + 2 oxidized ferredoxin + H2O <=> 2 reduced ferredoxin + nitrate  (intracellular)
   Genes: ABTW07_2333
   KEGG R00791

10. Ammonia:ferredoxin oxidoreductase, EC 1.7.7.1
   7 H(+) + nitrite + 6 reduced ferredoxin <=> NH4(+) + 6 oxidized ferredoxin + 2 H2O  (intracellular)
   Genes: ABTW07_2335
   KEGG R00790

11. Nitrite reductase (NAD(P)H), EC 1.7.1.4
   5 H(+) + nitrite + 3 NADPH <=> NH4(+) + 2 H2O + 3 NADP(+)  (intracellular)
   Genes: ABTW07_2335
   KEGG R00789

12. nitrite:NADP+ oxidoreductase, EC 1.7.1.1, 1.7.1.2, 1.7.1.3
   H(+) + nitrate + NADPH <=> nitrite + H2O + NADP(+)  (intracellular)
   Genes: ABTW07_2333
   KEGG R00796

13. ethylnitronate:oxygen 2-oxidoreductase (nitrite-forming), EC 1.13.12.16
   H(+) + nitrite + H2O + flavin mononucleotide + acetaldehyde <=> FMNH2 + nitroethane + dioxygen  (intracellular)
   Genes: ABTW07_1554 or ABTW07_2945
   KEGG R00025

14. ammonia:ferricytochrome-c oxidoreductase, EC 1.7.2.2
   6 H(+) + nitrite + 6 ferrocytochrome c <=> NH4(+) + 2 H2O + 6 ferricytochrome c  (intracellular)
   Genes: ABTW07_2335
   KEGG R05712

15. carbonate hydro-lyase (carbon-dioxide-forming), EC 1.6.5.4, 4.2.1.1
   H(+) + bicarbonate <=> CO(2) + H2O  (intracellular)
   Genes: ABTW07_1074 or ABTW07_3637
   KEGG R00132, R10092